A KEGG organism pathway
Organism: Bacillus thuringiensis serovar kurstaki HD-1 (Prokaryotes > Bacteria > Bacilli > Bacillus)
The steps and any description are KEGG's general ones. This genome's genes are matched to them by orthology.

Reaction sequence 1
(1) IMP => Xanthosine 5'-phosphate. IMP + NAD+ + H2O <=> Xanthosine 5'-phosphate + NADH + H+ (R01130, EC 1.1.1.205). Catalysed by IMP dehydrogenase: BTK_00060.
(2) Xanthosine 5'-phosphate => GMP. ATP + Xanthosine 5'-phosphate + Ammonia <=> AMP + Diphosphate + GMP (R01230, EC 6.3.5.2). Catalysed by GMP synthase (glutamine-hydrolysing): guaA (BTK_01410). Alternatively: ATP + Xanthosine 5'-phosphate + L-Glutamine + H2O <=> AMP + Diphosphate + GMP + L-Glutamate (R01231, EC 6.3.5.2). Catalysed by GMP synthase (glutamine-hydrolysing): guaA.
(3) GMP <=> GDP. ATP + GMP <=> ADP + GDP (R00332, EC 2.7.4.8). Catalysed by guanylate kinase: gmk (BTK_20455).
(4) GDP <=> GTP. ATP + GDP <=> ADP + GTP (R00330, EC 2.7.4.6). Catalysed by nucleoside-diphosphate kinase: ndk (BTK_08865).

Reaction sequence 2
(1) IMP => N6-(1,2-Dicarboxyethyl)-AMP. GTP + IMP + L-Aspartate <=> GDP + Orthophosphate + N6-(1,2-Dicarboxyethyl)-AMP (R01135, EC 6.3.4.4). Catalysed by adenylosuccinate synthase: BTK_29055.
(2) N6-(1,2-Dicarboxyethyl)-AMP => AMP. N6-(1,2-Dicarboxyethyl)-AMP <=> Fumarate + AMP (R01083, EC 4.3.2.2). Catalysed by adenylosuccinate lyase: BTK_01810.
(3) AMP <=> ADP. ATP + AMP <=> 2 ADP (R00127, EC 2.7.4.3). Catalysed by adenylate kinase: adk (BTK_00670).
(4) ADP <=> ATP. ATP + NDP <=> ADP + Nucleoside triphosphate (R00331, EC 2.7.4.6). Catalysed by nucleoside-diphosphate kinase: ndk.

Reaction sequence 3
(1) ADP => dADP. dADP + Thioredoxin disulfide + H2O <=> Thioredoxin + ADP (R02017, EC 1.17.4.1). Catalysed by ribonucleoside-diphosphate reductase alpha chain: BTK_08060; ribonucleoside-diphosphate reductase beta chain: nrdF (BTK_08065).
(2) dADP <=> dATP. ATP + dADP <=> ADP + dATP (R01137, EC 2.7.4.6). Catalysed by nucleoside-diphosphate kinase: ndk.
(3) New starting compound: GDP => dGDP. dGDP + Thioredoxin disulfide + H2O <=> GDP + Thioredoxin (R02019, EC 1.17.4.1). Catalysed by ribonucleoside-diphosphate reductase alpha chain: BTK_08060; ribonucleoside-diphosphate reductase beta chain: nrdF.
(4) dGDP <=> dGTP. ATP + dGDP <=> ADP + dGTP (R01857, EC 2.7.4.6). Catalysed by nucleoside-diphosphate kinase: ndk.
(5) New starting compound: CDP => dCDP. dCDP + Thioredoxin disulfide + H2O <=> Thioredoxin + CDP (R02024, EC 1.17.4.1). Catalysed by ribonucleoside-diphosphate reductase alpha chain: BTK_08060; ribonucleoside-diphosphate reductase beta chain: nrdF.
(6) dCDP => dCTP. ATP + dCDP <=> ADP + dCTP (R02326, EC 2.7.4.6). Catalysed by nucleoside-diphosphate kinase: ndk.
(7) New starting compound: UDP => dUDP. dUDP + Thioredoxin disulfide + H2O <=> Thioredoxin + UDP (R02018, EC 1.17.4.1). Catalysed by ribonucleoside-diphosphate reductase alpha chain: BTK_08060; ribonucleoside-diphosphate reductase beta chain: nrdF.
(8) dUDP => dUTP. ATP + dUDP <=> ADP + dUTP (R02331, EC 2.7.4.6). Catalysed by nucleoside-diphosphate kinase: ndk.

Reaction sequence 4 (genes listed for only part of it)
(1) 5-Phospho-alpha-D-ribose 1-diphosphate + L-Glutamine => 5-Phosphoribosylamine. 5-Phosphoribosylamine + Diphosphate + L-Glutamate <=> L-Glutamine + 5-Phospho-alpha-D-ribose 1-diphosphate + H2O (R01072, EC 2.4.2.14). Catalysed by amidophosphoribosyltransferase: BTK_01835.
(2) 5-Phosphoribosylamine => 5'-Phosphoribosylglycinamide. ATP + 5-Phosphoribosylamine + Glycine <=> ADP + Orthophosphate + 5'-Phosphoribosylglycinamide (R04144, EC 6.3.4.13). Catalysed by phosphoribosylamine---glycine ligase: BTK_01860.
(3) 5'-Phosphoribosylglycinamide => 5'-Phosphoribosyl-N-formylglycinamide. Reaction R04325 or R06974. No gene is listed for this step.
(4) 5'-Phosphoribosyl-N-formylglycinamide => 2-(Formamido)-N1-(5'-phosphoribosyl)acetamidine. ATP + 5'-Phosphoribosyl-N-formylglycinamide + L-Glutamine + H2O <=> ADP + Orthophosphate + 2-(Formamido)-N1-(5'-phosphoribosyl)acetamidine + L-Glutamate (R04463, EC 6.3.5.3). Catalysed by phosphoribosylformylglycinamidine synthase subunit PurS: BTK_01820; phosphoribosylformylglycinamidine synthase subunit PurQ / glutaminase: BTK_01825; phosphoribosylformylglycinamidine synthase subunit PurL: BTK_01830.
(5) 2-(Formamido)-N1-(5'-phosphoribosyl)acetamidine => Aminoimidazole ribotide. ATP + 2-(Formamido)-N1-(5'-phosphoribosyl)acetamidine <=> ADP + Orthophosphate + Aminoimidazole ribotide (R04208, EC 6.3.3.1). Catalysed by phosphoribosylformylglycinamidine cyclo-ligase: BTK_01840.
(6) Aminoimidazole ribotide => 5-Carboxyamino-1-(5-phospho-D-ribosyl)imidazole. ATP + Aminoimidazole ribotide + HCO3- <=> ADP + Orthophosphate + 5-Carboxyamino-1-(5-phospho-D-ribosyl)imidazole (R07404, EC 6.3.4.18). Catalysed by 5-(carboxyamino)imidazole ribonucleotide synthase: BTK_01805.
(7) 5-Carboxyamino-1-(5-phospho-D-ribosyl)imidazole <=> 1-(5-Phospho-D-ribosyl)-5-amino-4-imidazolecarboxylate (R07405, EC 5.4.99.18). Catalysed by 5-(carboxyamino)imidazole ribonucleotide mutase: BTK_01800.
(8) 1-(5-Phospho-D-ribosyl)-5-amino-4-imidazolecarboxylate <=> 1-(5'-Phosphoribosyl)-5-amino-4-(N-succinocarboxamide)-imidazole. ATP + 1-(5-Phospho-D-ribosyl)-5-amino-4-imidazolecarboxylate + L-Aspartate <=> ADP + Orthophosphate + 1-(5'-Phosphoribosyl)-5-amino-4-(N-succinocarboxamide)-imidazole (R04591, EC 6.3.2.6). Catalysed by phosphoribosylaminoimidazole-succinocarboxamide synthase: BTK_01815.
(9) 1-(5'-Phosphoribosyl)-5-amino-4-(N-succinocarboxamide)-imidazole <=> 1-(5'-Phosphoribosyl)-5-amino-4-imidazolecarboxamide. 1-(5'-Phosphoribosyl)-5-amino-4-(N-succinocarboxamide)-imidazole <=> Fumarate + 1-(5'-Phosphoribosyl)-5-amino-4-imidazolecarboxamide (R04559, EC 4.3.2.2). Catalysed by adenylosuccinate lyase: BTK_01810.
(10) 1-(5'-Phosphoribosyl)-5-amino-4-imidazolecarboxamide => 1-(5'-Phosphoribosyl)-5-formamido-4-imidazolecarboxamide. 10-Formyltetrahydrofolate + 1-(5'-Phosphoribosyl)-5-amino-4-imidazolecarboxamide <=> Tetrahydrofolate + 1-(5'-Phosphoribosyl)-5-formamido-4-imidazolecarboxamide (R04560, EC 2.1.2.3). Catalysed by phosphoribosylaminoimidazolecarboxamide formyltransferase / IMP cyclohydrolase: purH (BTK_01855).
(11) 1-(5'-Phosphoribosyl)-5-formamido-4-imidazolecarboxamide <=> IMP. IMP + H2O <=> 1-(5'-Phosphoribosyl)-5-formamido-4-imidazolecarboxamide (R01127, EC 3.5.4.10). Catalysed by phosphoribosylaminoimidazolecarboxamide formyltransferase / IMP cyclohydrolase: purH.

Reaction sequence 5 (genes listed for only part of it)
(1) AMP => IMP. Reaction R00181. No gene is listed for this step.
(2) IMP => Inosine. IMP + H2O <=> Inosine + Orthophosphate (R01126, EC 3.1.3.5). Catalysed by 5'-nucleotidase: BTK_26410, BTK_21665, BTK_19570; 5'-nucleotidase / UDP-sugar diphosphatase: BTK_14120.
(3) From the substrate of step 1: AMP => Adenosine. AMP + H2O <=> Adenosine + Orthophosphate (R00183, EC 3.1.3.5). Catalysed by 5'-nucleotidase: BTK_26410, BTK_21665, BTK_19570; 5'-nucleotidase / UDP-sugar diphosphatase: BTK_14120.
(4) Adenosine => Inosine. Adenosine + H2O <=> Inosine + Ammonia (R01560, EC 3.5.4.4). Catalysed by purine-nucleoside/S-methyl-5'-thioadenosine phosphorylase / adenosine deaminase: BTK_20600.
(5) Inosine <=> Hypoxanthine. Inosine + Orthophosphate <=> Hypoxanthine + alpha-D-Ribose 1-phosphate (R01863, EC 2.4.2.1). Catalysed by purine-nucleoside phosphorylase: BTK_21595; purine-nucleoside phosphorylase: deoD (BTK_08605); purine-nucleoside/S-methyl-5'-thioadenosine phosphorylase / adenosine deaminase: BTK_20600.
(6) Hypoxanthine => Xanthine. Reaction R01768 or R01769. No gene is listed for this step.
(7) Xanthine => Urate. Reaction R02103 or R02107. No gene is listed for this step.

Reaction sequence 6 (genes listed for only part of it)
(1) GMP => Guanosine. GMP + H2O <=> Guanosine + Orthophosphate (R01227, EC 3.1.3.5). Catalysed by 5'-nucleotidase: BTK_26410, BTK_21665, BTK_19570; 5'-nucleotidase / UDP-sugar diphosphatase: BTK_14120.
(2) Guanosine <=> Guanine. Guanosine + Orthophosphate <=> Guanine + alpha-D-Ribose 1-phosphate (R02147, EC 2.4.2.1). Catalysed by purine-nucleoside phosphorylase: BTK_21595; purine-nucleoside phosphorylase: deoD; purine-nucleoside/S-methyl-5'-thioadenosine phosphorylase / adenosine deaminase: BTK_20600.
(3) Guanine => Xanthine. Reaction R01676. No gene is listed for this step.
(4) Xanthine => Urate. Reaction R02103 or R02107. No gene is listed for this step.

Further reactions
  D-Ribose 5-phosphate => 5-Phospho-alpha-D-ribose 1-diphosphate. ATP + D-Ribose 5-phosphate <=> AMP + 5-Phospho-alpha-D-ribose 1-diphosphate (R01049, EC 2.7.6.1). Catalysed by ribose-phosphate pyrophosphokinase: BTK_00250.
  1-(5'-Phosphoribosyl)-5-amino-4-imidazolecarboxamide <=> 5-Amino-4-imidazolecarboxyamide. 1-(5'-Phosphoribosyl)-5-amino-4-imidazolecarboxamide + Diphosphate <=> 5-Amino-4-imidazolecarboxyamide + 5-Phospho-alpha-D-ribose 1-diphosphate (R04378, EC 2.4.2.7). Catalysed by adenine phosphoribosyltransferase: BTK_23235.
  Adenine => Hypoxanthine. Adenine + H2O <=> Hypoxanthine + Ammonia (R01244, EC 3.5.4.2). Catalysed by adenine deaminase: BTK_14645.
  Hypoxanthine => IMP. IMP + Diphosphate <=> Hypoxanthine + 5-Phospho-alpha-D-ribose 1-diphosphate (R01132, EC 2.4.2.8). Catalysed by hypoxanthine phosphoribosyltransferase: BTK_00320, BTK_25290.
  Adenine <=> Deoxyadenosine. Deoxyadenosine + Orthophosphate <=> Adenine + 2-Deoxy-D-ribose 1-phosphate (R02557, EC 2.4.2.1). Catalysed by purine-nucleoside phosphorylase: BTK_21595; purine-nucleoside phosphorylase: deoD.
  Deoxyadenosine => dAMP. ATP + Deoxyadenosine <=> ADP + dAMP (R02089, EC 2.7.1.76). Catalysed by deoxyadenosine/deoxycytidine kinase: BTK_00095.
  dAMP <=> dADP. ATP + dAMP <=> ADP + dADP (R01547, EC 2.7.4.3). Catalysed by adenylate kinase: adk.
  dAMP <=> Deoxyadenosine. dAMP + H2O <=> Deoxyadenosine + Orthophosphate (R02088, EC 3.1.3.5). Catalysed by 5'-nucleotidase: BTK_26410, BTK_21665, BTK_19570; 5'-nucleotidase / UDP-sugar diphosphatase: BTK_14120.
  Deoxyinosine <=> Hypoxanthine. Deoxyinosine + Orthophosphate <=> Hypoxanthine + 2-Deoxy-D-ribose 1-phosphate (R02748, EC 2.4.2.1). Catalysed by purine-nucleoside phosphorylase: BTK_21595; purine-nucleoside phosphorylase: deoD.
  AMP <=> Adenine. AMP + Diphosphate <=> Adenine + 5-Phospho-alpha-D-ribose 1-diphosphate (R00190, EC 2.4.2.7). Catalysed by adenine phosphoribosyltransferase: BTK_23235.
  Inosine => Hypoxanthine. Inosine + H2O <=> Hypoxanthine + D-Ribose (R01770, EC 3.2.2.1). Catalysed by purine nucleosidase: BTK_15315, BTK_27080, BTK_18805.
  Adenosine => Adenine. Adenosine + H2O <=> Adenine + D-Ribose (R01245, EC 3.2.2.1). Catalysed by purine nucleosidase: BTK_15315, BTK_27080, BTK_18805.
  Adenosine <=> Adenine. Adenosine + Orthophosphate <=> Adenine + alpha-D-Ribose 1-phosphate (R01561, EC 2.4.2.1). Catalysed by purine-nucleoside phosphorylase: BTK_21595; purine-nucleoside phosphorylase: deoD; purine-nucleoside/S-methyl-5'-thioadenosine phosphorylase / adenosine deaminase: BTK_20600.
  Xanthine => Xanthosine 5'-phosphate. Xanthosine 5'-phosphate + Diphosphate <=> Xanthine + 5-Phospho-alpha-D-ribose 1-diphosphate (R02142, EC 2.4.2.22, 2.4.2.8). Catalysed by hypoxanthine phosphoribosyltransferase: BTK_00320, BTK_25290; xanthine phosphoribosyltransferase: BTK_09140.
  Xanthosine 5'-phosphate => Xanthosine. Xanthosine 5'-phosphate + H2O <=> Xanthosine + Orthophosphate (R02719, EC 3.1.3.5). Catalysed by 5'-nucleotidase: BTK_26410, BTK_21665, BTK_19570; 5'-nucleotidase / UDP-sugar diphosphatase: BTK_14120.
  Xanthosine => Xanthine. Xanthosine + H2O <=> Xanthine + D-Ribose (R02143, EC 3.2.2.1). Catalysed by purine nucleosidase: BTK_15315, BTK_27080, BTK_18805.
  Xanthosine <=> Xanthine. Xanthosine + Orthophosphate <=> Xanthine + alpha-D-Ribose 1-phosphate (R02297, EC 2.4.2.1). Catalysed by purine-nucleoside phosphorylase: BTK_21595; purine-nucleoside phosphorylase: deoD.
  Urea => HCO3- + Ammonia. Urea + 2 H2O <=> HCO3- + 2 Ammonia (R13420, EC 3.5.1.5). Catalysed by urease subunit alpha: ureC (BTK_19275); urease subunit beta: ureB (BTK_19280); urease subunit gamma: BTK_19285.
  Carbamoyl phosphate => HCO3- + Ammonia. ATP + Ammonia + HCO3- <=> ADP + Carbamoyl phosphate + H2O (R00150, EC 2.7.2.2). Catalysed by carbamate kinase: BTK_02525.
  ATP => dATP. ATP + Formate <=> dATP + CO2 + H2O (R11634, EC 1.1.98.6). Catalysed by ribonucleoside-triphosphate reductase (formate): BTK_19075.
  GMP => IMP. IMP + Ammonia + NADP+ <=> GMP + NADPH + H+ (R01134, EC 1.7.1.7). Catalysed by GMP reductase: BTK_28985.
  Guanosine => Guanine. Guanosine + H2O <=> Guanine + D-Ribose (R01677, EC 3.2.2.1). Catalysed by purine nucleosidase: BTK_15315, BTK_27080, BTK_18805.
  Guanine => GMP. GMP + Diphosphate <=> Guanine + 5-Phospho-alpha-D-ribose 1-diphosphate (R01229, EC 2.4.2.22, 2.4.2.8). Catalysed by hypoxanthine phosphoribosyltransferase: BTK_00320, BTK_25290; xanthine phosphoribosyltransferase: BTK_09140.
  dGTP => dGMP. dGTP + H2O <=> dGMP + Diphosphate (R01855, EC 3.6.1.-). Catalysed by XTP/dITP diphosphohydrolase: BTK_23590.
  dGMP <=> Deoxyguanosine. dGMP + H2O <=> Deoxyguanosine + Orthophosphate (R01968, EC 3.1.3.5). Catalysed by 5'-nucleotidase: BTK_26410, BTK_21665, BTK_19570; 5'-nucleotidase / UDP-sugar diphosphatase: BTK_14120.
  Deoxyguanosine <=> dGMP. ATP + Deoxyguanosine <=> ADP + dGMP (R01967, EC 2.7.1.113). Catalysed by deoxyguanosine kinase: BTK_00100.
  dGMP <=> dGDP. ATP + dGMP <=> ADP + dGDP (R02090, EC 2.7.4.8). Catalysed by guanylate kinase: gmk.
  N6-Succino-2-amino-2'-deoxyadenylate => dZMP. N6-Succino-2-amino-2'-deoxyadenylate <=> dZMP + Fumarate (R12851, EC 4.3.2.2). Catalysed by adenylosuccinate lyase: BTK_01810.
  dZMP => dZDP. dZMP + ATP <=> dZDP + ADP (R12852, EC 2.7.4.8). Catalysed by guanylate kinase: gmk.
  dZDP => dZTP. dZDP + ATP <=> dZTP + ADP (R12853, EC 2.7.4.6). Catalysed by nucleoside-diphosphate kinase: ndk.
  Deoxyguanosine <=> Guanine. Deoxyguanosine + Orthophosphate <=> Guanine + 2-Deoxy-D-ribose 1-phosphate (R01969, EC 2.4.2.1). Catalysed by purine-nucleoside phosphorylase: BTK_21595; purine-nucleoside phosphorylase: deoD.
  GTP => Guanosine 3'-diphosphate 5'-triphosphate. ATP + GTP <=> AMP + Guanosine 3'-diphosphate 5'-triphosphate (R00429, EC 2.7.6.5). Catalysed by GTP diphosphokinase / guanosine-3',5'-bis(diphosphate) 3'-diphosphatase: BTK_23230; GTP pyrophosphokinase: BTK_22905, BTK_07305.
  Guanosine 3'-diphosphate 5'-triphosphate <=> Guanosine 3',5'-bis(diphosphate). Guanosine 3'-diphosphate 5'-triphosphate + H2O <=> Guanosine 3',5'-bis(diphosphate) + Orthophosphate (R03409, EC 3.6.1.11, 3.6.1.40). Catalysed by exopolyphosphatase / guanosine-5'-triphosphate,3'-diphosphate pyrophosphatase: BTK_21075.
  Guanosine 3',5'-bis(diphosphate) <=> GDP. Guanosine 3',5'-bis(diphosphate) + H2O <=> GDP + Diphosphate (R00336, EC 3.1.7.2). Catalysed by GTP diphosphokinase / guanosine-3',5'-bis(diphosphate) 3'-diphosphatase: BTK_23230.
  GTP => dGTP. GTP + Formate <=> dGTP + CO2 + H2O (R11633, EC 1.1.98.6). Catalysed by ribonucleoside-triphosphate reductase (formate): BTK_19075.
  ITP => IDP. ITP + H2O <=> IDP + Orthophosphate (R00719, EC 3.6.1.73). Catalysed by inosine/xanthosine triphosphatase: BTK_24665.
  IDP <=> ITP. ATP + IDP <=> ADP + ITP (R00722, EC 2.7.4.6). Catalysed by nucleoside-diphosphate kinase: ndk.
  ITP => IMP. ITP + H2O <=> IMP + Diphosphate (R00720, EC 3.6.1.66). Catalysed by XTP/dITP diphosphohydrolase: BTK_23590.
  ADP-ribose => D-Ribose 5-phosphate. ADP-ribose + H2O <=> AMP + D-Ribose 5-phosphate (R01054, EC 3.6.1.13, 3.6.1.-). Catalysed by ADP-ribose diphosphatase: BTK_21635.
  alpha-D-Ribose 1-phosphate <=> D-Ribose 5-phosphate (R01057, EC 5.4.2.2, 5.4.2.7). Catalysed by phosphoglucomutase: BTK_25730; phosphopentomutase: BTK_21600.
  XTP => Xanthosine 5'-phosphate. XTP + H2O <=> Xanthosine 5'-phosphate + Diphosphate (R02720, EC 3.6.1.66). Catalysed by XTP/dITP diphosphohydrolase: BTK_23590.
  dIDP <=> dITP. ATP + dIDP <=> ADP + dITP (R03530, EC 2.7.4.6). Catalysed by nucleoside-diphosphate kinase: ndk.
  dITP => 2'-Deoxyinosine 5'-phosphate. dITP + H2O <=> 2'-Deoxyinosine 5'-phosphate + Diphosphate (R03531, EC 3.6.1.66). Catalysed by XTP/dITP diphosphohydrolase: BTK_23590.
  2',3'-Cyclic AMP => 3'-AMP. 2',3'-Cyclic AMP + H2O <=> 3'-AMP (R03537, EC 3.1.4.16). Catalysed by 2',3'-cyclic-nucleotide 2'-phosphodiesterase / 3'-nucleotidase: BTK_19580, BTK_16135; 2',3'-cyclic-nucleotide 2'-phosphodiesterase: BTK_19980.
  3'-AMP => Adenosine. 3'-AMP + H2O <=> Adenosine + Orthophosphate (R01562, EC 3.1.3.6). Catalysed by 2',3'-cyclic-nucleotide 2'-phosphodiesterase / 3'-nucleotidase: BTK_19580, BTK_16135.
  2',3'-Cyclic GMP => Guanosine 3'-phosphate. 2',3'-Cyclic GMP + H2O <=> Guanosine 3'-phosphate (R05135, EC 3.1.4.16). Catalysed by 2',3'-cyclic-nucleotide 2'-phosphodiesterase / 3'-nucleotidase: BTK_19580, BTK_16135; 2',3'-cyclic-nucleotide 2'-phosphodiesterase: BTK_19980.
  Guanosine 3'-phosphate => Guanosine. Guanosine 3'-phosphate + H2O <=> Guanosine + Orthophosphate (R02148, EC 3.1.3.6). Catalysed by 2',3'-cyclic-nucleotide 2'-phosphodiesterase / 3'-nucleotidase: BTK_19580, BTK_16135.
  Sulfate => Adenylyl sulfate. ATP + Sulfate <=> Diphosphate + Adenylyl sulfate (R00529, EC 2.7.7.4). Catalysed by sulfate adenylyltransferase: sat (BTK_08405).
  Adenylyl sulfate => 3'-Phosphoadenylyl sulfate. ATP + Adenylyl sulfate <=> ADP + 3'-Phosphoadenylyl sulfate (R00509, EC 2.7.1.25). Catalysed by adenylylsulfate kinase: BTK_08410.

Name of this pathway: Purine metabolism - Bacillus thuringiensis serovar kurstaki HD-1
KEGG pathway bthi00230
Class: Metabolism > Nucleotide metabolism

Modules complete in this genome
  Adenine ribonucleotide biosynthesis, IMP => ADP,ATP (M00049)
  Guanine ribonucleotide biosynthesis, IMP => GDP,GTP (M00050)
  Deoxyribonucleotide biosynthesis, ADP/GDP/CDP/UDP => dATP/dGTP/dCTP/dUTP (M00053)
  PRPP biosynthesis, ribose-5P => PRPP (M00005)
